Porphyrin and chlorophyll metabolism in Streptococcus pyogenes M1 GAS
Subsystem of Streptococcus_pyogenes_M1_GAS_SEED_model (yw595/SEED), a genome-scale metabolic model of Streptococcus pyogenes M1 GAS. It holds 8 reactions and 4 genes.
The model file names no subsystems; reactions are grouped by the subsystem or pathway that their identifiers have in BiGG, VMH, KEGG or MetaCyc, so a group may be only a fragment of its pathway.

- O2 + 4 H+ + 4 Fe2+ ⇌ 2 H2O + 4 fe3 in the cytosol. Fe(II):oxygen oxidoreductase (EC 1.16.3.1), encoded by peg.1181.
- Nicotinate ribonucleotide + Dimethylbenzimidazole ⇌ H+ + Niacin + alpha-Ribazole 5'-phosphate in the cytosol. Nicotinate-nucleotide:dimethylbenzimidazole (EC 2.4.2.21), encoded by INITIALGAPFILLING.
- H2O + alpha-Ribazole 5'-phosphate → Phosphate + H+ + alpha-Ribazole in the cytosol. alpha-ribazole 5-phosphate phosphatase (EC 3.1.3.73), encoded by INITIALGAPFILLING.
- alpha-Ribazole + Adenosylcobinamide-GDP ⇌ GMP + Calomide in the cytosol. Adenosylcobalamin 5'-phosphate synthase (EC 2.7.8.26), encoded by INITIALGAPFILLING.
- ATP + Cobinamide ⇌ Triphosphate + Adenosyl cobinamide in the cytosol. ATP:cobinamide Cobeta-adenosyltransferase (EC 2.5.1.17), encoded by GAPFILLING.
- ATP + Adenosyl cobinamide ⇌ ADP + H+ + Adenosyl cobinamide phosphate in the cytosol. Adenosyl cobinamide kinase (EC 2.7.1.156), encoded by GAPFILLING.
- GTP + H+ + Adenosyl cobinamide phosphate ⇌ PPi + Adenosylcobinamide-GDP in the cytosol. Adenosyl cobinamide phosphate guanyltransferase (EC 2.7.7.62), encoded by INITIALGAPFILLING.
- O2 + 2 H+ + CoproporphyrinogenIII ⇌ 2 H2O + 2 CO2 + ProtoporphyrinogenIX in the cytosol. Coproporphyrinogen:oxygen oxidoreductase(decarboxylating) (EC 1.3.3.3), encoded by peg.788.